1282.4634 (emmamglass/Bacterial_Pathogens_GENRE_Database): D-Glutamine and D-glutamate metabolism
Organism: Staphylococcus epidermidis
3 reactions and 4 genes.
The model file names no subsystems; reactions are grouped by the subsystem or pathway that their identifiers have in BiGG, VMH, KEGG or MetaCyc, so a group may be only a fragment of its pathway.
Gene identifiers with a prefix, such as ser:SERP1300, appear to be sequence matches in KEGG and can belong to other species.

1. UDP-N-acetylmuramate:L-alanine ligase (ADP-forming) (rxn02286_c), EC 6.3.2.8
   UDP-MurNAc + ATP + L-Alanine → ADP + Phosphate + H+ + UDP-N-acetylmuramoyl-L-alanine  (cytosol)
   Genes: ser:SERP1300 or metz:METMT2_0819

2. UDP-N-acetylmuramoyl-L-alanine:D-glutamate ligase(ADP-forming) (rxn02008_c), EC 6.3.2.9
   UDP-N-acetylmuramoyl-L-alanine + D-Glutamate + ATP → UDP-N-acetylmuramoyl-L-alanyl-D-glutamate + ADP + Phosphate + H+  (cytosol)
   Genes: sep:SE0858

3. Glutamate Racemase (rxn00193_c), EC 5.1.1.3
   L-Glutamate ⇌ D-Glutamate  (cytosol)
   Genes: sep:SE0843